One subsystem of Clostridium beijerinckii NCIMB 8052 (jmcamza/biotech-strains-gems), a genome-scale metabolic model of Clostridium beijerinckii NCIMB 8052: 4 reactions and 5 genes.
The model file names no subsystems; reactions are grouped by the subsystem or pathway that their identifiers have in BiGG, VMH, KEGG or MetaCyc, so a group may be only a fragment of its pathway.

1. Malic enzyme (NAD), EC 1.1.1.39
   L-Malate + NAD+ => CO2 + NADH + Pyruvate  (cytosol)
   Genes: KDJ94_RS26675

2. Malic enzyme (NADP), EC 1.1.1.40
   L-Malate + NADP+ => CO2 + NADPH + Pyruvate  (cytosol)
   Genes: KDJ94_RS21050 or KDJ94_RS26675

3. Inorganic diphosphatase, EC 3.6.1.1
   H2O + Diphosphate => H+ + 2 Phosphate  (cytosol)
   Genes: surE or ppx or KDJ94_RS22250

4. Inorganic triphosphatase, EC 3.6.1.25
   H2O + Inorganic triphosphate => H+ + Phosphate + Diphosphate  (cytosol)
   Genes: surE or ppx

Genes: KDJ94_RS26675, KDJ94_RS21050, surE, ppx, KDJ94_RS22250

Subsystem: Anaplerotic Reactions